ecModel (SysBioChalmers/EnzymeConstrained_humanModels): Beta oxidation of even-chain fatty acids (peroxisomal)
Organism: Homo sapiens
73 reactions and 9 genes.

1. HMR 3053 (HMR_3053)
   12,15,18,21-tetracosatetraenoyl-CoA + 11 CoA + 11 H2O + 11 NAD+ + 7 O2 => 12 acetyl-CoA + 11 H+ + 7 H2O2 + 11 NADH  (peroxisome)

2. HMR 3055 (HMR_3055)
   (9Z,12Z,15Z,18Z)-tetracosatetraenoyl-CoA + 11 CoA + 11 H2O + 11 NAD+ + 11 O2 => 12 acetyl-CoA + 3 H+ + 11 H2O2 + 11 NADH  (peroxisome)

3. (arm) (arm_HMR_3057)
   hexacosanoyl-CoA + O2 => pmet_HMR_3057  (peroxisome)
   Genes: ACOX3 or ACOX1

4. (No1) (HMR_3057No1)
   12.8601 prot_O15254 [extracellular] + pmet_HMR_3057 [peroxisome] => (2E)-hexacosenoyl-CoA [peroxisome] + H2O2 [peroxisome]
   Genes: ACOX3

5. (No1) (HMR_3058No1)
   (2E)-hexacosenoyl-CoA [peroxisome] + H2O [peroxisome] + 1.5288e-07 prot_P40939 [extracellular] + 1.5288e-07 prot_Q08426 [extracellular] + 1.5288e-07 prot_O75521 [extracellular] + 1.5288e-07 prot_P42126 [extracellular] => 3-hydroxyhexacosanoyl-CoA [peroxisome]
   Genes: HADHA and EHHADH and ECI1 and ECI2

6. (No1) (HMR_3059No1)
   3-hydroxyhexacosanoyl-CoA [peroxisome] + NAD+ [peroxisome] + 1.5288e-07 prot_Q08426 [extracellular] + 1.5288e-07 prot_P09110 [extracellular] + 1.5288e-07 prot_P51659 [extracellular] => 3-oxohexacosanoyl-CoA [peroxisome] + H+ [peroxisome] + NADH [peroxisome]
   Genes: ACAA1 and EHHADH and HSD17B4

7. (No1) (HMR_3060No1)
   3-oxohexacosanoyl-CoA [peroxisome] + CoA [peroxisome] + 1.8769e-05 prot_P09110 [extracellular] + 1.8769e-05 prot_Q9ULV0 [extracellular] => acetyl-CoA [peroxisome] + tetracosanoyl-CoA [peroxisome]
   Genes: ACAA1 and MYO5B

8. (arm) (arm_HMR_3062)
   O2 + tetracosanoyl-CoA => pmet_HMR_3062  (peroxisome)
   Genes: ACOX3 or ACOX1

9. (No1) (HMR_3062No1)
   12.8601 prot_O15254 [extracellular] + pmet_HMR_3062 [peroxisome] => (2E)-tetracosenoyl-CoA [peroxisome] + H2O2 [peroxisome]
   Genes: ACOX3

10. (No1) (HMR_3063No1)
   (2E)-tetracosenoyl-CoA [peroxisome] + H2O [peroxisome] + 1.5288e-07 prot_P40939 [extracellular] + 1.5288e-07 prot_Q08426 [extracellular] + 1.5288e-07 prot_O75521 [extracellular] + 1.5288e-07 prot_P42126 [extracellular] => 3-hydroxytetracosanoyl-CoA [peroxisome]
   Genes: HADHA and EHHADH and ECI1 and ECI2

11. (No1) (HMR_3064No1)
   3-hydroxytetracosanoyl-CoA [peroxisome] + NAD+ [peroxisome] + 1.5288e-07 prot_Q08426 [extracellular] + 1.5288e-07 prot_P09110 [extracellular] + 1.5288e-07 prot_P51659 [extracellular] => 3-oxotetracosanoyl-CoA [peroxisome] + H+ [peroxisome] + NADH [peroxisome]
   Genes: ACAA1 and EHHADH and HSD17B4

12. (No1) (HMR_3065No1)
   3-oxotetracosanoyl-CoA [peroxisome] + CoA [peroxisome] + 1.8769e-05 prot_P09110 [extracellular] + 1.8769e-05 prot_Q9ULV0 [extracellular] => acetyl-CoA [peroxisome] + docosanoyl-CoA [peroxisome]
   Genes: ACAA1 and MYO5B

13. (arm) (arm_HMR_3066)
   docosanoyl-CoA + O2 => pmet_HMR_3066  (peroxisome)
   Genes: ACOX3 or ACOX1

14. (No1) (HMR_3066No1)
   12.8601 prot_O15254 [extracellular] + pmet_HMR_3066 [peroxisome] => (2E)-docosenoyl-CoA [peroxisome] + H2O2 [peroxisome]
   Genes: ACOX3

15. (No1) (HMR_3067No1)
   (2E)-docosenoyl-CoA [peroxisome] + H2O [peroxisome] + 1.5288e-07 prot_P40939 [extracellular] + 1.5288e-07 prot_Q08426 [extracellular] + 1.5288e-07 prot_O75521 [extracellular] + 1.5288e-07 prot_P42126 [extracellular] => 3-hydroxydocosanoyl-CoA [peroxisome]
   Genes: HADHA and EHHADH and ECI1 and ECI2

16. (No1) (HMR_3068No1)
   3-hydroxydocosanoyl-CoA [peroxisome] + NAD+ [peroxisome] + 1.5288e-07 prot_Q08426 [extracellular] + 1.5288e-07 prot_P09110 [extracellular] + 1.5288e-07 prot_P51659 [extracellular] => 3-oxodocosanoyl-CoA [peroxisome] + H+ [peroxisome] + NADH [peroxisome]
   Genes: ACAA1 and EHHADH and HSD17B4

17. (No1) (HMR_3069No1)
   3-oxodocosanoyl-CoA [peroxisome] + CoA [peroxisome] + 1.8769e-05 prot_P09110 [extracellular] + 1.8769e-05 prot_Q9ULV0 [extracellular] => acetyl-CoA [peroxisome] + eicosanoyl-CoA [peroxisome]
   Genes: ACAA1 and MYO5B

18. (arm) (arm_HMR_3070)
   eicosanoyl-CoA + O2 => pmet_HMR_3070  (peroxisome)
   Genes: ACOX3 or ACOX1

19. (No1) (HMR_3070No1)
   12.8601 prot_O15254 [extracellular] + pmet_HMR_3070 [peroxisome] => (2E)-eicosenoyl-CoA [peroxisome] + H2O2 [peroxisome]
   Genes: ACOX3

20. (No1) (HMR_3071No1)
   (2E)-eicosenoyl-CoA [peroxisome] + H2O [peroxisome] + 1.5288e-07 prot_P40939 [extracellular] + 1.5288e-07 prot_Q08426 [extracellular] + 1.5288e-07 prot_O75521 [extracellular] + 1.5288e-07 prot_P42126 [extracellular] => 3-hydroxyeicosanoyl-CoA [peroxisome]
   Genes: HADHA and EHHADH and ECI1 and ECI2

21. (No1) (HMR_3072No1)
   3-hydroxyeicosanoyl-CoA [peroxisome] + NAD+ [peroxisome] + 1.5288e-07 prot_Q08426 [extracellular] + 1.5288e-07 prot_P09110 [extracellular] + 1.5288e-07 prot_P51659 [extracellular] => 3-oxoeicosanoyl-CoA [peroxisome] + H+ [peroxisome] + NADH [peroxisome]
   Genes: ACAA1 and EHHADH and HSD17B4

22. (No1) (HMR_3073No1)
   3-oxoeicosanoyl-CoA [peroxisome] + CoA [peroxisome] + 1.8769e-05 prot_P09110 [extracellular] + 1.8769e-05 prot_Q9ULV0 [extracellular] => acetyl-CoA [peroxisome] + stearoyl-CoA [peroxisome]
   Genes: ACAA1 and MYO5B

23. (arm) (arm_HMR_3074)
   O2 + stearoyl-CoA => pmet_HMR_3074  (peroxisome)
   Genes: ACOX3 or ACOX1

24. (No1) (HMR_3074No1)
   12.8601 prot_O15254 [extracellular] + pmet_HMR_3074 [peroxisome] => (2E)-octadecenoyl-CoA [peroxisome] + H2O2 [peroxisome]
   Genes: ACOX3

25. (No1) (HMR_3075No1)
   (2E)-octadecenoyl-CoA [peroxisome] + H2O [peroxisome] + 1.5288e-07 prot_P40939 [extracellular] + 1.5288e-07 prot_Q08426 [extracellular] + 1.5288e-07 prot_O75521 [extracellular] + 1.5288e-07 prot_P42126 [extracellular] => 3-hydroxyoctadecanoyl-CoA [peroxisome]
   Genes: HADHA and EHHADH and ECI1 and ECI2

26. (No1) (HMR_3076No1)
   3-hydroxyoctadecanoyl-CoA [peroxisome] + NAD+ [peroxisome] + 1.5288e-07 prot_Q08426 [extracellular] + 1.5288e-07 prot_P09110 [extracellular] + 1.5288e-07 prot_P51659 [extracellular] => 3-oxooctadecanoyl-CoA [peroxisome] + H+ [peroxisome] + NADH [peroxisome]
   Genes: ACAA1 and EHHADH and HSD17B4

27. (No1) (HMR_3077No1)
   3-oxooctadecanoyl-CoA [peroxisome] + CoA [peroxisome] + 1.8769e-05 prot_P09110 [extracellular] + 1.8769e-05 prot_Q9ULV0 [extracellular] => acetyl-CoA [peroxisome] + palmitoyl-CoA [peroxisome]
   Genes: ACAA1 and MYO5B

28. (arm) (arm_HMR_3078)
   O2 + palmitoyl-CoA => pmet_HMR_3078  (peroxisome)
   Genes: ACOX3 or ACOX1

29. (No1) (HMR_3078No1)
   3.5613e-06 prot_O15254 [extracellular] + pmet_HMR_3078 [peroxisome] => (2E)-hexadecenoyl-CoA [peroxisome] + H2O2 [peroxisome]
   Genes: ACOX3

30. (No1) (HMR_3079No1)
   (2E)-hexadecenoyl-CoA [peroxisome] + H2O [peroxisome] + 1.5288e-07 prot_P40939 [extracellular] + 1.5288e-07 prot_Q08426 [extracellular] + 1.5288e-07 prot_O75521 [extracellular] + 1.5288e-07 prot_P42126 [extracellular] => (S)-3-hydroxyhexadecanoyl-CoA [peroxisome]
   Genes: HADHA and EHHADH and ECI1 and ECI2

31. (No1) (HMR_3080No1)
   (S)-3-hydroxyhexadecanoyl-CoA [peroxisome] + NAD+ [peroxisome] + 1.5288e-07 prot_Q08426 [extracellular] + 1.5288e-07 prot_P09110 [extracellular] + 1.5288e-07 prot_P51659 [extracellular] => 3-oxopalmitoyl-CoA [peroxisome] + H+ [peroxisome] + NADH [peroxisome]
   Genes: ACAA1 and EHHADH and HSD17B4

32. (No1) (HMR_3081No1)
   3-oxopalmitoyl-CoA [peroxisome] + CoA [peroxisome] + 1.8769e-05 prot_P09110 [extracellular] + 1.8769e-05 prot_Q9ULV0 [extracellular] => acetyl-CoA [peroxisome] + myristoyl-CoA [peroxisome]
   Genes: ACAA1 and MYO5B

33. (arm) (arm_HMR_3082)
   myristoyl-CoA + O2 => pmet_HMR_3082  (peroxisome)
   Genes: ACOX3 or ACOX1

34. (No1) (HMR_3082No1)
   12.8601 prot_O15254 [extracellular] + pmet_HMR_3082 [peroxisome] => (2E)-tetradecenoyl-CoA [peroxisome] + H2O2 [peroxisome]
   Genes: ACOX3

35. (No1) (HMR_3083No1)
   (2E)-tetradecenoyl-CoA [peroxisome] + H2O [peroxisome] + 1.5288e-07 prot_P40939 [extracellular] + 1.5288e-07 prot_Q08426 [extracellular] + 1.5288e-07 prot_O75521 [extracellular] + 1.5288e-07 prot_P42126 [extracellular] => (S)-3-hydroxytetradecanoyl-CoA [peroxisome]
   Genes: HADHA and EHHADH and ECI1 and ECI2

36. (No1) (HMR_3084No1)
   (S)-3-hydroxytetradecanoyl-CoA [peroxisome] + NAD+ [peroxisome] + 1.5288e-07 prot_Q08426 [extracellular] + 1.5288e-07 prot_P09110 [extracellular] + 1.5288e-07 prot_P51659 [extracellular] => 3-oxotetradecanoyl-CoA [peroxisome] + H+ [peroxisome] + NADH [peroxisome]
   Genes: ACAA1 and EHHADH and HSD17B4

37. (No1) (HMR_3085No1)
   3-oxotetradecanoyl-CoA [peroxisome] + CoA [peroxisome] + 1.8769e-05 prot_P09110 [extracellular] + 1.8769e-05 prot_Q9ULV0 [extracellular] => acetyl-CoA [peroxisome] + lauroyl-CoA [peroxisome]
   Genes: ACAA1 and MYO5B

38. (arm) (arm_HMR_3086)
   lauroyl-CoA + O2 => pmet_HMR_3086  (peroxisome)
   Genes: ACOX3 or ACOX1

39. (No1) (HMR_3086No1)
   12.8601 prot_O15254 [extracellular] + pmet_HMR_3086 [peroxisome] => (2E)-dodecenoyl-CoA [peroxisome] + H2O2 [peroxisome]
   Genes: ACOX3

40. (No1) (HMR_3087No1)
   (2E)-dodecenoyl-CoA [peroxisome] + H2O [peroxisome] + 1.5288e-07 prot_P40939 [extracellular] + 1.5288e-07 prot_Q08426 [extracellular] + 1.5288e-07 prot_O75521 [extracellular] + 1.5288e-07 prot_P42126 [extracellular] => (S)-3-hydroxydodecanoyl-CoA [peroxisome]
   Genes: HADHA and EHHADH and ECI1 and ECI2

41. (No1) (HMR_3088No1)
   (S)-3-hydroxydodecanoyl-CoA [peroxisome] + NAD+ [peroxisome] + 1.5288e-07 prot_Q08426 [extracellular] + 1.5288e-07 prot_P09110 [extracellular] + 1.5288e-07 prot_P51659 [extracellular] => 3-oxododecanoyl-CoA [peroxisome] + H+ [peroxisome] + NADH [peroxisome]
   Genes: ACAA1 and EHHADH and HSD17B4

42. (No1) (HMR_3089No1)
   3-oxododecanoyl-CoA [peroxisome] + CoA [peroxisome] + 1.8769e-05 prot_P09110 [extracellular] + 1.8769e-05 prot_Q9ULV0 [extracellular] => acetyl-CoA [peroxisome] + decanoyl-CoA [peroxisome]
   Genes: ACAA1 and MYO5B

43. (arm) (arm_HMR_3090)
   decanoyl-CoA + O2 => pmet_HMR_3090  (peroxisome)
   Genes: ACOX3 or ACOX1

44. (No1) (HMR_3090No1)
   0.00018155 prot_O15254 [extracellular] + pmet_HMR_3090 [peroxisome] => (2E)-decenoyl-CoA [peroxisome] + H2O2 [peroxisome]
   Genes: ACOX3

45. (No1) (HMR_3091No1)
   (2E)-decenoyl-CoA [peroxisome] + H2O [peroxisome] + 1.5288e-07 prot_P40939 [extracellular] + 1.5288e-07 prot_Q08426 [extracellular] + 1.5288e-07 prot_O75521 [extracellular] + 1.5288e-07 prot_P42126 [extracellular] => (S)-hydroxydecanoyl-CoA [peroxisome]
   Genes: HADHA and EHHADH and ECI1 and ECI2

46. (No1) (HMR_3092No1)
   (S)-hydroxydecanoyl-CoA [peroxisome] + NAD+ [peroxisome] + 1.5288e-07 prot_Q08426 [extracellular] + 1.5288e-07 prot_P09110 [extracellular] + 1.5288e-07 prot_P51659 [extracellular] => 3-oxodecanoyl-CoA [peroxisome] + H+ [peroxisome] + NADH [peroxisome]
   Genes: ACAA1 and EHHADH and HSD17B4

47. (No1) (HMR_3093No1)
   3-oxodecanoyl-CoA [peroxisome] + CoA [peroxisome] + 1.8769e-05 prot_P09110 [extracellular] + 1.8769e-05 prot_Q9ULV0 [extracellular] => acetyl-CoA [peroxisome] + octanoyl-CoA [peroxisome]
   Genes: ACAA1 and MYO5B

48. (arm) (arm_HMR_3094)
   O2 + octanoyl-CoA => pmet_HMR_3094  (peroxisome)
   Genes: ACOX3 or ACOX1

49. (No1) (HMR_3094No1)
   8.0051e-05 prot_O15254 [extracellular] + pmet_HMR_3094 [peroxisome] => (2E)-octenoyl-CoA [peroxisome] + H2O2 [peroxisome]
   Genes: ACOX3

50. (No1) (HMR_3095No1)
   (2E)-octenoyl-CoA [peroxisome] + H2O [peroxisome] + 1.5288e-07 prot_P40939 [extracellular] + 1.5288e-07 prot_Q08426 [extracellular] + 1.5288e-07 prot_O75521 [extracellular] + 1.5288e-07 prot_P42126 [extracellular] => (S)-hydroxyoctanoyl-CoA [peroxisome]
   Genes: HADHA and EHHADH and ECI1 and ECI2

51. (No1) (HMR_3096No1)
   (S)-hydroxyoctanoyl-CoA [peroxisome] + NAD+ [peroxisome] + 1.5288e-07 prot_Q08426 [extracellular] + 1.5288e-07 prot_P09110 [extracellular] + 1.5288e-07 prot_P51659 [extracellular] => 3-oxooctanoyl-CoA [peroxisome] + H+ [peroxisome] + NADH [peroxisome]
   Genes: ACAA1 and EHHADH and HSD17B4

52. (No1) (HMR_3097No1)
   3-oxooctanoyl-CoA [peroxisome] + CoA [peroxisome] + 1.8769e-05 prot_P09110 [extracellular] + 1.8769e-05 prot_Q9ULV0 [extracellular] => acetyl-CoA [peroxisome] + hexanoyl-CoA [peroxisome]
   Genes: ACAA1 and MYO5B

53. (arm) (arm_HMR_3098)
   hexanoyl-CoA + O2 => pmet_HMR_3098  (peroxisome)
   Genes: ACOX3 or ACOX1

54. (No1) (HMR_3098No1)
   0.0031211 prot_O15254 [extracellular] + pmet_HMR_3098 [peroxisome] => (2E)-hexenoyl-CoA [peroxisome] + H2O2 [peroxisome]
   Genes: ACOX3

55. (No1) (HMR_3099No1)
   (2E)-hexenoyl-CoA [peroxisome] + H2O [peroxisome] + 1.5288e-07 prot_P40939 [extracellular] + 1.5288e-07 prot_Q08426 [extracellular] + 1.5288e-07 prot_O75521 [extracellular] + 1.5288e-07 prot_P42126 [extracellular] => (S)-hydroxyhexanoyl-CoA [peroxisome]
   Genes: HADHA and EHHADH and ECI1 and ECI2

56. (No1) (HMR_3100No1)
   (S)-hydroxyhexanoyl-CoA [peroxisome] + NAD+ [peroxisome] + 1.5288e-07 prot_Q08426 [extracellular] + 1.5288e-07 prot_P09110 [extracellular] + 1.5288e-07 prot_P51659 [extracellular] => 3-oxohexanoyl-CoA [peroxisome] + H+ [peroxisome] + NADH [peroxisome]
   Genes: ACAA1 and EHHADH and HSD17B4

57. (No1) (HMR_3101No1)
   3-oxohexanoyl-CoA [peroxisome] + CoA [peroxisome] + 1.8769e-05 prot_P09110 [extracellular] + 1.8769e-05 prot_Q9ULV0 [extracellular] => acetyl-CoA [peroxisome] + butyryl-CoA [peroxisome]
   Genes: ACAA1 and MYO5B

58. (arm) (arm_HMR_3102)
   butyryl-CoA + O2 => pmet_HMR_3102  (peroxisome)
   Genes: ACOX3 or ACOX1

59. (No1) (HMR_3102No1)
   0.0012346 prot_O15254 [extracellular] + pmet_HMR_3102 [peroxisome] => crotonyl-CoA [peroxisome] + H2O2 [peroxisome]
   Genes: ACOX3

60. (No1) (HMR_3103No1)
   crotonyl-CoA [peroxisome] + H2O [peroxisome] + 4.9017e-08 prot_P40939 [extracellular] + 4.9017e-08 prot_Q08426 [extracellular] + 4.9017e-08 prot_O75521 [extracellular] + 4.9017e-08 prot_P42126 [extracellular] => (S)-3-hydroxybutyryl-CoA [peroxisome]
   Genes: HADHA and EHHADH and ECI1 and ECI2

61. (No1) (HMR_3104No1)
   (S)-3-hydroxybutyryl-CoA [peroxisome] + NAD+ [peroxisome] + 1.5288e-07 prot_Q08426 [extracellular] + 1.5288e-07 prot_P09110 [extracellular] + 1.5288e-07 prot_P51659 [extracellular] => acetoacetyl-CoA [peroxisome] + H+ [peroxisome] + NADH [peroxisome]
   Genes: ACAA1 and EHHADH and HSD17B4

62. (No2) (HMR_3102No2)
   0.0012346 prot_Q15067 [extracellular] + pmet_HMR_3102 [peroxisome] => crotonyl-CoA [peroxisome] + H2O2 [peroxisome]
   Genes: ACOX1

63. (No2) (HMR_3098No2)
   0.0031211 prot_Q15067 [extracellular] + pmet_HMR_3098 [peroxisome] => (2E)-hexenoyl-CoA [peroxisome] + H2O2 [peroxisome]
   Genes: ACOX1

64. (No2) (HMR_3094No2)
   8.0051e-05 prot_Q15067 [extracellular] + pmet_HMR_3094 [peroxisome] => (2E)-octenoyl-CoA [peroxisome] + H2O2 [peroxisome]
   Genes: ACOX1

65. (No2) (HMR_3090No2)
   0.00018155 prot_Q15067 [extracellular] + pmet_HMR_3090 [peroxisome] => (2E)-decenoyl-CoA [peroxisome] + H2O2 [peroxisome]
   Genes: ACOX1

66. (No2) (HMR_3086No2)
   12.8601 prot_Q15067 [extracellular] + pmet_HMR_3086 [peroxisome] => (2E)-dodecenoyl-CoA [peroxisome] + H2O2 [peroxisome]
   Genes: ACOX1

67. (No2) (HMR_3082No2)
   12.8601 prot_Q15067 [extracellular] + pmet_HMR_3082 [peroxisome] => (2E)-tetradecenoyl-CoA [peroxisome] + H2O2 [peroxisome]
   Genes: ACOX1

68. (No2) (HMR_3078No2)
   3.5613e-06 prot_Q15067 [extracellular] + pmet_HMR_3078 [peroxisome] => (2E)-hexadecenoyl-CoA [peroxisome] + H2O2 [peroxisome]
   Genes: ACOX1

69. (No2) (HMR_3074No2)
   12.8601 prot_Q15067 [extracellular] + pmet_HMR_3074 [peroxisome] => (2E)-octadecenoyl-CoA [peroxisome] + H2O2 [peroxisome]
   Genes: ACOX1

70. (No2) (HMR_3070No2)
   12.8601 prot_Q15067 [extracellular] + pmet_HMR_3070 [peroxisome] => (2E)-eicosenoyl-CoA [peroxisome] + H2O2 [peroxisome]
   Genes: ACOX1

71. (No2) (HMR_3066No2)
   12.8601 prot_Q15067 [extracellular] + pmet_HMR_3066 [peroxisome] => (2E)-docosenoyl-CoA [peroxisome] + H2O2 [peroxisome]
   Genes: ACOX1

72. (No2) (HMR_3062No2)
   12.8601 prot_Q15067 [extracellular] + pmet_HMR_3062 [peroxisome] => (2E)-tetracosenoyl-CoA [peroxisome] + H2O2 [peroxisome]
   Genes: ACOX1

73. (No2) (HMR_3057No2)
   12.8601 prot_Q15067 [extracellular] + pmet_HMR_3057 [peroxisome] => (2E)-hexacosenoyl-CoA [peroxisome] + H2O2 [peroxisome]
   Genes: ACOX1